A KEGG organism pathway
Organism: Legionella pneumophila Paris (serogroup 1) (Prokaryotes > Bacteria > other Gammaproteobacteria > Legionella)
Projected from a reference pathway through KEGG orthologs, so not all of it need apply to this organism.

Interactions and regulation (reference wiring, genes placed by orthology):
Key: -> activation, -| inhibition, => induced expression, =| repressed expression, --- binding, -+- dissociation, ..> indirect effect, -/- lost interaction, ... state change.
the complex of fliN + fliM + fliG ..> the complex of motA/motA2 + motB/motB2

Genes:
fliG (lpp1723): Flagellar motor switch protein [K02410]
fliM (lpp1756): Flagellar motor switch protein FliM [K02416]
fliN (lpp1755): Flagellar motor switch protein FliN [K02417]
motA (lpp1745): flagellar motor protein MotA [K02556]
motA2 (lpp2266): hypothetical protein [K02556]
motB (lpp1744): hypothetical protein [K02557]
motB2 (lpp2267): hypothetical protein [K02557]

Name of this pathway: Bacterial chemotaxis - Legionella pneumophila Paris (serogroup 1)
KEGG pathway lpp02030
Class: Cellular Processes > Cell motility
